AGORA2 Salmonella enterica subsp enterica serovar Agona str 08 A 05: N-glycan degradation
Organism: Salmonella enterica subsp enterica serovar Agona str 08 A 05
8 reactions and 9 genes.

reaction | equation | compartment | EC | gene rule | PMID
alpha-L-fucoside fucohydrolase | alpha-L-Fucoside + H2O <-> L-fucose + alcohol | cytosol | - | WP_000024783.1 | -
CMP-N-acetylneuraminate:alpha-N-acetylneuraminyl-2,3-beta-D-galactoside alpha-2,8-N-acetylneuraminyltransferase | CMP-N-acetyl-beta-neuraminate(2-) + alpha-N-acetylneuraminosyl-(2->3)-beta-D-galactosyl-(1->4)-beta-D-glucosylceramide(1-) <-> CMP + GD3 + H+ | cytosol | - | SA08_RS08895 or WP_000348074.1 | -
CMP-N-acetylneuraminate:alpha-N-acetylneuraminyl-2,3-beta-D-galactoside alpha-2,8-N-acetylneuraminyltransferase | alpha-N-Acetylneuraminyl-2,3-beta-D-galactosyl-R + CMP-N-acetyl-beta-neuraminate(2-) <-> alpha-N-Acetylneuraminyl-2,8-alpha-N-acetylneuraminyl-2,3-beta-D- galactosyl-R + CMP + H+ | cytosol | - | SA08_RS08895 or WP_000348074.1 | -
Acylneuraminyl hydrolase | N-acetylneuraminate + GT1b <-> GQ1 + H2O | cytosol | - | WP_000871527.1 or SA08_RS13975 | -
Acylneuraminyl hydrolase | N-acetylneuraminate + D-galactosyl-N-acylsphingosine + H+ <-> N-Acetylneuraminyl-Galactosylceramide + H2O | cytosol | - | WP_000871527.1 or SA08_RS13975 | -
beta-L-galactose-1-phosphate phosphohydrolase | D-galactopyranose 1-phosphate + H2O <-> L-Galactose + phosphate | cytosol | - | WP_000830109.1 | -
Dolichyl-beta-D-mannosyl-phosphate dolichylphosphohydrolase | Dolichyl phosphate D-mannose, human liver homolog + 10 H2O <-> dolichyl phosphate(2-) + 10 H+ + 10 D-Mannose | cytosol | - | WP_000595626.1 | -
UDP-alpha-D-galactose:D-galactosyl-(1->4)-beta-D-glucosyl-R 3-beta-galactosyltransferase | D-Galactosyl-1,4-beta-D-glucosyl-R + UDP-D-galactose(2-) <-> D-Galactosyl-1,3-beta-D-galactosyl-1,4-beta-D-glucosyl-R + H+ + UDP | cytosol | - | SA08_RS27020 or WP_000741214.1 | -